Arginine and proline metabolism in an organism or community that the file does not name
Subsystem of SRR9220435.asm1 (Gibbons-Lab/2021_microbiome_course_data), a genome-scale metabolic model of an organism or community that the file does not name. It holds 30 reactions and 20 genes.
The model file names no subsystems; reactions are grouped by the subsystem or pathway that their identifiers have in BiGG, VMH, KEGG or MetaCyc, so a group may be only a fragment of its pathway.

reaction | equation | compartment | EC | gene rule | PMID
ABTA: 4-aminobutyrate transaminase | 4-Aminobutanoate + 2-Oxoglutarate => L-Glutamate + Succinic semialdehyde | cytosol | 2.6.1.19 | k141_25_514 | -
ACGS: N-acetylglutamate synthase | Acetyl-CoA + L-Glutamate => N-Acetyl-L-glutamate + CoA + H+ | cytosol | 2.3.1.1 | k141_25_515 or k141_25_516 | -
ACGK: Acetylglutamate kinase | N-Acetyl-L-glutamate + ATP => N-Acetyl-L-glutamyl 5-phosphate + ADP | cytosol | 2.7.2.8 | k141_25_515 | -
AGPR: N-acetyl-g-glutamyl-phosphate reductase | N-Acetyl-L-glutamate 5-semialdehyde + NADP+ + Phosphate <=> N-Acetyl-L-glutamyl 5-phosphate + H+ + NADPH | cytosol | 1.2.1.38 | k141_25_517 | -
ACOTA: Acetylornithine transaminase | N2-Acetyl-L-ornithine + 2-Oxoglutarate <=> N-Acetyl-L-glutamate 5-semialdehyde + L-Glutamate | cytosol | 2.6.1.11 | k141_25_514 | -
GLU5K: Glutamate 5-kinase | ATP + L-Glutamate => ADP + L-Glutamate 5-phosphate | cytosol | 2.7.2.11 | k141_154_215 or k141_25_477 | -
G5SD: Glutamate-5-semialdehyde dehydrogenase | L-Glutamate 5-phosphate + H+ + NADPH => L-Glutamate 5-semialdehyde + NADP+ + Phosphate | cytosol | 1.2.1.41 | k141_25_477 | -
G5SADs: L-glutamate 5-semialdehyde dehydratase (spontaneous) | L-Glutamate 5-semialdehyde => 1-Pyrroline-5-carboxylate + H2O + H+ | cytosol | - | none (spontaneous) | -
P5CR: Pyrroline-5-carboxylate reductase | 1-Pyrroline-5-carboxylate + 2 H+ + NADPH => NADP+ + L-Proline | cytosol | 1.5.1.2 | k141_25_165 | -
P5CRx: Pyrroline-5-carboxylate reductase(nadh) | 1-Pyrroline-5-carboxylate + 2 H+ + NADH => NAD+ + L-Proline | cytosol | 1.5.1.2, 1.5.99.8 | k141_25_165 | -
ORNTA: Ornithine transaminase | 2-Oxoglutarate + Ornithine <=> L-Glutamate 5-semialdehyde + L-Glutamate | cytosol | 2.6.1.13 | k141_25_514 | -
G5SD2: Glutamate 5 semialdehyde dehydrogenase | L-Glutamate 5-phosphate + H+ + NADH => L-Glutamate 5-semialdehyde + NAD+ + Phosphate | cytosol | 1.2.1.41 | k141_25_477 | -
SSALx: Succinate-semialdehyde dehydrogenase (NAD) | H2O + NAD+ + Succinic semialdehyde => 2 H+ + NADH + Succinate | cytosol | 1.2.1.16, 1.2.1.24 | k141_154_295 | -
SSALy: Succinate-semialdehyde dehydrogenase (NADP) | H2O + NADP+ + Succinic semialdehyde => 2 H+ + NADPH + Succinate | cytosol | 1.2.1.16, 1.2.1.79 | k141_154_295 | -
ACODA: Acetylornithine deacetylase | N2-Acetyl-L-ornithine + H2O => Acetate + Ornithine | cytosol | 3.5.1.14, 3.5.1.16 | k141_106_20 or k141_25_516 | -
OCBT: Ornithine carbamoyltransferase | Carbamoyl phosphate + Ornithine <=> L-Citrulline + H+ + Phosphate | cytosol | 2.1.3.3 | k141_25_513 | -
ARGSS: Argininosuccinate synthase | L-Aspartate + ATP + L-Citrulline => AMP + N(omega)-(L-Arginino)succinate + H+ + Diphosphate | cytosol | 6.3.4.5 | k141_25_510 or k141_25_511 | -
ARGSL: Argininosuccinate lyase | N(omega)-(L-Arginino)succinate <=> L-Arginine + Fumarate | cytosol | 4.3.2.1 | k141_25_100 or k141_25_510 | -
ARUH: L Arginine pyruvate transaminase | L-Arginine + Pyruvate <=> 2-Oxoarginine + L-Alanine | cytosol | 2.6.1.84 | k141_145_13 | -
ADMDC: Adenosylmethionine decarboxylase | S-Adenosyl-L-methionine + H+ => S-Adenosylmethioninamine + CO2 | cytosol | 4.1.1.50 | - | -
SPMS: Spermidine synthase | S-Adenosylmethioninamine + Putrescine => 5-Methylthioadenosine + H+ + Spermidine | cytosol | 2.5.1.16 | - | -
MTAN: Methylthioadenosine nucleosidase | 5-Methylthioadenosine + H2O => 5-Methylthio-D-ribose + Adenine | cytosol | 3.2.2.16, 3.2.2.9 | k141_154_245 | -
MTRK: 5-methylthioribose kinase | 5-Methylthio-D-ribose + ATP => 5-Methylthio-5-deoxy-D-ribose 1-phosphate + ADP + H+ | cytosol | 2.7.1.100 | - | -
MTRI: 5-methylthioribose-1-phosphate isomerase | 5-Methylthio-5-deoxy-D-ribose 1-phosphate <=> 5-Methylthio-5-deoxy-D-ribulose 1-phosphate | cytosol | 5.3.1.23 | - | -
MDRPD: 5-Methylthio-5-deoxy-D-ribulose 1-phosphate dehydratase | 5-Methylthio-5-deoxy-D-ribulose 1-phosphate => 2,3-diketo-5-methylthio-1-phosphopentane + H2O | cytosol | 4.2.1.109 | - | -
CBPS: Carbamoyl-phosphate synthase (glutamine-hydrolysing) | 2 ATP + L-Glutamine + H2O + Bicarbonate => 2 ADP + Carbamoyl phosphate + L-Glutamate + 2 H+ + Phosphate | cytosol | 6.3.5.5 | k141_25_331 or k141_25_79 or k141_25_80 or (k141_154_184 and k141_25_80) or (k141_25_79 and k141_25_80) | -
EHGLAT: L erythro 4 Hydroxyglutamate2 oxoglutarate aminotransferase | 2-Oxoglutarate + L erythro 4 Hydroxyglutamate => 4 Hydroxy 2 oxoglutarate + L-Glutamate | cytosol | 2.6.1.23 | k141_145_13 or k141_154_216 | -
HPROb: L hydroxyproline reductase  NADP | L 1 Pyrroline 3 hydroxy 5 carboxylate + 2 H+ + NADPH <=> Trans 4 Hydroxy L proline + NADP+ | cytosol | 1.5.1.12, 1.5.1.2 | k141_25_165 | -
HPROx: Trans-4-Hydroxy-L-proline:NAD+ 5-oxidoreductase Arginine and proline metabolism EC:1.5.1.2 | Trans 4 Hydroxy L proline + NAD+ <=> L 1 Pyrroline 3 hydroxy 5 carboxylate + 2 H+ + NADH | cytosol | 1.5.1.12, 1.5.1.2 | k141_25_165 | -
PHCD: L-1-pyrroline-3-hydroxy-5-carboxylate dehydrogenase | L 1 Pyrroline 3 hydroxy 5 carboxylate + 2 H2O + NAD+ => L erythro 4 Hydroxyglutamate + H+ + NADH | cytosol | 1.2.1.88, 1.5.1.12 | - | -

Genes: k141_25_514, k141_25_515, k141_25_516, k141_106_20, k141_25_517, k141_25_100, k141_25_510, k141_25_511, k141_145_13, k141_25_331, k141_25_79, k141_25_80, k141_154_184, k141_154_216, k141_25_477, k141_154_215, k141_25_165, k141_154_245, k141_25_513, k141_154_295